MegaModel for ASV00192 from 2 GCFs (ModelSEED/ProjectNotebooks): COA SYNTHESIS
Organism: an organism or community that the file does not name
3 reactions and 3 genes.
The model file names no subsystems; reactions are grouped by the subsystem or pathway that their identifiers have in BiGG, VMH, KEGG or MetaCyc, so a group may be only a fragment of its pathway.

1. 2 dehydropantoate 2 reductase, EC 1.1.1.169
   2-Dehydropantoate + H+ + NADPH <-> (R)-Pantoate + NADP+  (cytosol)
   Genes: g.2253.peg.2056

2. Phosphopantetheine Adenylyltransferase (Ec 2.7.7.3)
   ATP + H+ + Pantetheine 4-phosphate -> Dephospho-CoA + Diphosphate  (cytosol)
   Genes: 553206.4.922_15.peg

3. (R)-4-Phosphopantothenate:L-Cysteine Ligase Ec:6.3.2.5
   D-4-Phosphopantothenate + CTP + L-cysteine -> N-((R)-4-Phosphopantothenoyl)-L-cysteine + CMP + H+ + Diphosphate  (cytosol)
   Genes: 553206.4.1328.peg